One subsystem of KBase model GCF_000007925.1, a genome-scale metabolic model of Prochlorococcus marinus subsp. marinus str. CCMP1375: 8 reactions and 6 genes.
The model file names no subsystems; reactions are grouped by the subsystem or pathway that their identifiers have in BiGG, VMH, KEGG or MetaCyc, so a group may be only a fragment of its pathway.

reaction | equation | compartment | EC | gene rule | PMID
acetyl-CoA:3-methyl-2-oxobutanoate C-acetyltransferase (thioester-hydrolysing, carboxymethyl-forming) | H2O + Acetyl-CoA + 3-Methyl-2-oxobutanoate => CoA + H+ + 2-Isopropylmalate | cytosol | 2.3.3.13, 4.1.3.12 | Pro_1134 | -
2-Isopropylmalate hydro-lyase | 2-Isopropylmalate <=> H2O + 2-Isopropylmaleate | cytosol | 4.2.1.33 | Pro_0287 or Pro_0288 or (Pro_0287 and Pro_0288) | -
3-Isopropylmalate hydro-lyase | 3-Isopropylmalate <=> H2O + 2-Isopropylmaleate | cytosol | 4.2.1.33 | Pro_0287 or Pro_0288 or (Pro_0287 and Pro_0288) | -
(S)-2-Aceto-2-hydroxybutanoate:NADP+ oxidoreductase (isomerizing) | 2-Aceto-2-hydroxybutanoate <=> (R)-3-Hydroxy-3-methyl-2-oxopentanoate | cytosol | 1.1.1.86, 5.4.99.3 | Pro_1389 | -
(R)-2,3-Dihydroxy-3-methylpentanoate:NADP+ oxidoreductase (isomerizing) | NADP + 2,3-Dihydroxy-3-methylvalerate <=> NADPH + H+ + (R)-3-Hydroxy-3-methyl-2-oxopentanoate | cytosol | 1.1.1.86 | Pro_1389 | -
3-Isopropylmalate:NAD+ oxidoreductase | NAD + 3-Isopropylmalate <=> NADH + H+ + 2-isopropyl-3-oxosuccinate | cytosol | 1.1.1.85 | Pro_0862 | -
(R)-2,3-Dihydroxy-3-methylpentanoate hydro-lyase | 2,3-Dihydroxy-3-methylvalerate => H2O + 3MOP | cytosol | 4.2.1.9 | Pro_0847 | -
(R)-2,3-Dihydroxy-3-methylbutanoate:NADP+ oxidoreductase (isomerizing) | NADP + 2,3-Dihydroxy-isovalerate <=> NADPH + H+ + 2-Oxo-3-hydroxyisovalerate | cytosol | 1.1.1.86 | Pro_1389 | -

Subsystem: Valine, leucine and isoleucine biosynthesis